979627.3 (emmamglass/ProbioticsAndWomensHealth): Lysine degradation
Organism: Lachnoanaerobaculum orale
6 reactions and 7 genes.
The model file names no subsystems; reactions are grouped by the subsystem or pathway that their identifiers have in BiGG, VMH, KEGG or MetaCyc, so a group may be only a fragment of its pathway.
Identifiers like lua:D4A81_03610 are KEGG genes, often of other species, which seem to stand in for this genome's matching genes.

- L-3-Aminobutyryl-CoA -> Crotonyl-CoA + NH3 in the cytosol. L-3-Aminobutyryl-CoA ammonia-lyase (EC 4.3.1.14), encoded by lua:D4A81_03610.
- L-Lysine <-> L-beta-Lysine in the cytosol. L-Lysine 2,3-aminomutase (EC 5.4.3.2), encoded by lua:D4A81_03625.
- L-beta-Lysine <-> (3S,5S)-3,5-Diaminocaproate in the cytosol. (3S)-3,6-Diaminohexanoate 5,6-aminomutase (EC 5.4.3.3), encoded by lua:D4A81_03635 or lua:D4A81_03630.
- (3S,5S)-3,5-Diaminocaproate + H2O + NAD <-> (S)-5-Amino-3-oxohexanoate + NADH + NH3 + H+ in the cytosol. L-erythro-3,5-diaminohexanoate:NAD+ oxidoreductase (deaminating) (EC 1.4.1.11), encoded by lua:D4A81_03620.
- D-Lysine <-> 2,5-Diaminohexanoate in the cytosol. D-2,6-Diaminohexanoic acid 5,6-aminomutase (EC 5.4.3.4), encoded by lua:D4A81_03635 or lua:D4A81_03630.
- Butyryl-CoA + Acetoacetate <-> Butyrate + Acetoacetyl-CoA in the cytosol. Butanoyl-CoA:acetoacetate CoA-transferase (EC 2.8.3.9), encoded by lua:D4A81_11735 or lua:D4A81_11740.

Genes: lua:D4A81_03610, lua:D4A81_03625, lua:D4A81_03620, lua:D4A81_03635, lua:D4A81_03630, lua:D4A81_11735, lua:D4A81_11740